Generated by homology with MetaCyc database (JunGeng/Microbiota-D3): glycolysis I (from glucose 6-phosphate)
Organism: Limosilactobacillus fermentum IFO 3956
7 reactions and 10 genes.

1. 2,3-bisphosphoglycerate-dependent phosphoglycerate mutase (RXN-15513), EC 5.4.2.11
   2-phospho-D-glycerate ⇌ 3-phospho-D-glycerate  (system)
   Genes: FA028_RS00960 or WP_012390827.1

2. phosphoglycerate kinase;3-phosphoglycerate kinase (PHOSGLYPHOS-RXN), EC 2.7.2.3
   ATP + 3-phospho-D-glycerate ⇌ ADP + 3-phospho-D-glyceroyl-phosphate  (system)
   Genes: FA028_RS09285

3. glyceraldehyde-3-phosphate dehydrogenase;NAD-dependent glyceraldehyde-3-phosphate dehydrogenase;NAD+-dependent glyceraldehyde-3-phosphate dehydrogenase;glyceraldehyde 3-phosphate dehydrogenase (GAPOXNPHOSPHN-RXN), EC 1.2.1.12
   D-glyceraldehyde 3-phosphate + NAD+ + phosphate ⇌ 3-phospho-D-glyceroyl-phosphate + NADH + H+  (system)
   Genes: gap

4. enolase;phosphoglycerate enolase;phosphopyruvate hydratase (2PGADEHYDRAT-RXN), EC 4.2.1.11
   2-phospho-D-glycerate ⇌ phosphoenolpyruvate + H2O  (system)
   Genes: eno

5. pyruvate kinase (PEPDEPHOS-RXN), EC 2.7.1.40
   ADP + phosphoenolpyruvate + H+ → ATP + pyruvate  (system)
   Genes: WP_012391189.1

6. triose phosphate isomerase;D-glyceraldehyde-3-phosphate aldose-ketose-isomerase;triosephosphate isomerase;triose-phosphate isomerase (TRIOSEPISOMERIZATION-RXN), EC 5.3.1.1
   D-glyceraldehyde 3-phosphate ⇌ glycerone phosphate  (system)
   Genes: tpiA or WP_003685830.1

7. phosphohexose isomerase;phosphoglucose isomerase;glucose-6-phosphate isomerase;Glucose-6-phosphate isomerase;glucose 6-phosphate isomerase (PGLUCISOM-RXN), EC 5.3.1.9
   D-glucose-6-phosphate ⇌ beta-D-fructofuranose 6-phosphate  (system)
   Genes: WP_012391714.1 or WP_041807694.1

Genes: FA028_RS00960, WP_012390827.1, gap, eno, tpiA, WP_003685830.1, FA028_RS09285, WP_012391714.1, WP_041807694.1, WP_012391189.1